Galactose metabolism in Streptococcus mutans SM1
Subsystem of AGORA2 Streptococcus mutans SM1, a genome-scale metabolic model of Streptococcus mutans SM1, version 2.01. It holds 11 reactions and 18 genes.

1. 6-phospho-beta-galactosidase (6PGALSZ), EC 3.2.1.85
   H2O + Lactose 6-phosphate <=> 6-Phospho-D-galactose + D-glucose  (cytosol)

2. 6-phospho-beta-galactosidase (6PGALSZ2i), EC 3.2.1.85
   H2O + Lactose 6-phosphate <=> 6-Phospho-D-galactose + beta D-glucose  (cytosol)
   Genes: WP_002265219.1 or SMU98_RS03520

3. galactose-6-phosphate isomerase (GAL6PI), EC 5.3.1.26
   6-Phospho-D-galactose <=> D-Tagatose 6-phosphate  (cytosol)
   Genes: SMU98_RS03550 or SMU98_RS03545

4. 2-dehydro-3-deoxy-6-phosphogalactonate aldolase (DDPGALA), EC 4.1.2.21
   2-Dehydro-3-deoxy-D-galactonate 6-phosphate <=> Glyceraldehyde 3-phosphate + Pyruvate  (cytosol)
   Genes: WP_002266937.1 or SMU98_RS05530

5. Tagatose-bisphosphate aldolase (TGBPA), EC 4.1.2.40
   D-Tagatose 1,6-biphosphate <=> Dihydroxyacetone phosphate + Glyceraldehyde 3-phosphate  (cytosol)
   Genes: SMU98_RS03535 or SMU98_RS01660

6. Galactokinase (GALK), EC 2.7.1.6
   ATP + D-Galactose => ADP + D-galactopyranose 1-phosphate + H+  (cytosol)
   Genes: SMU98_RS01285 or WP_002274050.1

7. Galactose-1-Phosphate Uridylyltransferase (GALT), EC 2.7.7.10, 2.7.7.64
   D-galactopyranose 1-phosphate + H+ + UTP <=> Diphosphate + UDP-D-galactose(2-)  (cytosol)
   Genes: WP_002307651.1 or SMU98_RS01280

8. UDPglucose 4-Epimerase (UDPG4E), EC 5.1.3.2
   UDPglucose <=> UDP-D-galactose(2-)  (cytosol)
   Genes: SMU98_RS01275 or SMU98_RS09265 or WP_002307653.1

9. UDPglucose-Hexose-1-Phosphate Uridylyltransferase (UGLT), EC 2.7.7.12
   D-galactopyranose 1-phosphate + UDPglucose <=> D-Glucose 1-phosphate + UDP-D-galactose(2-)  (cytosol)

10. UTP-Glucose-1-Phosphate Uridylyltransferase (GALU), EC 2.7.7.9
   D-Glucose 1-phosphate + H+ + UTP <=> Diphosphate + UDPglucose  (cytosol)
   Genes: WP_032536021.1 or SMU98_RS00860

11. 1,4-Lactone hydroxyacylhydrolase (LHAH)
   1,4-Lactone + H2O <=> 4-Hydroxyacid + H+  (cytosol)
   Genes: WP_002306572.1